Diaphorobacter-nitroreducens (paromita98/RECONSTRUCTION-OF-GENOME-SCALE-METABOLIC-MODEL): PWY-8187
Organism: Diaphorobacter nitroreducens
9 reactions and 1 gene.

1. L-Ornithine:2-oxo-acid aminotransferase, EC 2.6.1.13
   2-Oxoglutarate + Ornithine <=> L-Glutamate + L-Glutamate5-semialdehyde  (cytosol)

2. L-glutamate 5-semialdehyde dehydratase (spontaneous)
   L-Glutamate5-semialdehyde => H2O + H+ + 1-Pyrroline-5-carboxylate  (cytosol)

3. L-Proline:NAD+ 5-oxidoreductase, EC 1.5.1.2
   2 H+ + NADH + 1-Pyrroline-5-carboxylate => NAD + L-Proline  (cytosol)

4. proline oxidase, EC 1.5.5.2
   L-Proline + Ubiquinone-8 => H+ + 1-Pyrroline-5-carboxylate + Ubiquinol-8  (cytosol)
   Genes: NZ_CP016278_1_1509494_1513123

5. L-Proline:NADP+ 5-oxidoreductase, EC 1.5.1.2
   2 H+ + NADPH + 1-Pyrroline-5-carboxylate => NADP + L-Proline  (cytosol)

6. L-ornithine:2-oxoglutarate aminotransferase, EC 2.6.1.13
   2-Oxoglutarate + Ornithine => H2O + H+ + L-Glutamate + 3,4-Dihydro-2H-Pyrrole-2-carboxylate  (cytosol)

7. Carbamoyl-phosphate:L-ornithine carbamoyltransferase, EC 2.1.3.3
   Carbamoylphosphate + Ornithine => Phosphate + H+ + Citrulline  (cytosol)

8. trans-4-Hydroxy-L-proline:NAD+ 5-oxidoreductase, EC 1.5.1.2
   NAD + trans-4-Hydroxy-L-proline => 2 H+ + NADH + 3-Hydroxy-L-1-pyrroline-5-carboxylate  (cytosol)

9. trans-4-Hydroxy-L-proline:NADP+ 5-oxidoreductase, EC 1.5.1.2
   NADP + trans-4-Hydroxy-L-proline => 2 H+ + NADPH + 3-Hydroxy-L-1-pyrroline-5-carboxylate  (cytosol)